Results_151015_negative_control_0.25_iMM904_NADcorrected_1127_FTHFLm_g_m_n_c (tlawrence3/Tasmanian-Devil): Transport, Vacuolar
Organism: Saccharomyces cerevisiae S288C
3 reactions.
The model file names no subsystems; reactions are grouped by the subsystem or pathway that their identifiers have in BiGG, VMH, KEGG or MetaCyc, so a group may be only a fragment of its pathway.

- Glycogen [cytosol] => Glycogen [vacuole]. Glycogen vacuolar  transport  via autophagy, no gene assigned.
- D_Glucose [cytosol] <=> D_Glucose [vacuole]. Glucose transport  vacuolar, no gene assigned.
- Trehalose [cytosol] <=> Trehalose [vacuole]. Trehalose vacuolar transport via proton symport, no gene assigned.